Sulfur cycle - Erysipelotrichaceae bacterium I46
KEGG pathway erb01320
Organism: Erysipelotrichaceae bacterium I46 (Prokaryotes > Bacteria > other Bacillota > unclassified Erysipelotrichaceae)
Projected from a reference pathway through KEGG orthologs, so not all of it need apply to this organism.
Class: Pathway map

[Reactions]
  Hydrogen sulfide => L-Cysteine. O-Acetyl-L-serine + Hydrogen sulfide <=> L-Cysteine + Acetate (R00897, EC 2.5.1.47). Catalysed by cysteine synthase: A4V01_15340, A4V01_18910.

[Other genes on the map]
  A4V01_11345: ferredoxin--nitrite reductase [K00392; EC 1.8.7.1]

[Modules complete in this genome]
  Cysteine biosynthesis, serine => cysteine (M00021)
